Path2Models BMID000000140274: Glyoxylate and dicarboxylate metabolism
Organism: Dehalococcoides sp. (strain VS)
12 reactions and 18 genes.
The model assigns no subsystems; reactions are grouped by the KEGG pathway of their KEGG reaction, so a group may be only a fragment of its pathway. Arrows are two-way because the pipeline did not curate directions.

reaction | equation | compartment | EC | gene rule | PMID
L-Glutamate:ammonia ligase (ADP-forming) | H(+) + L-glutamine zwitterion + ADP + phosphate ⇌ NH4(+) + ATP + L-glutamate | intracellular | 6.3.1.2 | DhcVS_1369 or DhcVS_941 or MetaCyc_GJ8J_915_MONOMER | -
L-glutamate:ferredoxin oxidoreductase (transaminating) | 2 H(+) + 2 reduced ferredoxin + 2-oxoglutarate + L-glutamine zwitterion ⇌ 2 oxidized ferredoxin + 2 L-glutamate | intracellular | 1.4.7.1 | MetaCyc_GJ8J_34_MONOMER | -
glycine synthase | glycine + (6S)-5,6,7,8-tetrahydrofolate + NAD(+) ⇌ NADH(2-) + CO(2) + NH4(+) + (6R)-5,10-methylenetetrahydrofolate | intracellular | 1.4.4.2, 1.8.1.4, 2.1.2.10 | MetaCyc_GJ8J_613_MONOMER | -
Formate:NAD+ oxidoreductase | formate + NAD(+) ⇌ NADH(2-) + CO(2) | intracellular | 1.2.1.2 | DhcVS_122 or DhcVS_176 | -
(S)-malate:NAD+ oxidoreductase | H(+) + NADH(2-) + oxaloacetate ⇌ NAD(+) + (S)-malate | intracellular | 1.1.1.299, 1.1.1.37, 1.1.1.38 | DhcVS_393 or MetaCyc_GJ8J_376_MONOMER | -
5,10-Methylenetetrahydrofolate:glycine hydroxymethyltransferase | (6R)-5,10-methylenetetrahydrofolate + H2O + glycine ⇌ L-serine + (6S)-5,6,7,8-tetrahydrofolate | intracellular | 2.1.2.1 | DhcVS_378 or MetaCyc_GJ8J_156_MONOMER or MetaCyc_GJ8J_361_MONOMER | -
L-Serine:glyoxylate aminotransferase | L-serine + glyoxylate ⇌ glycine + 3-hydroxypyruvate | intracellular | 2.6.1.45 | DhcVS_378 | -
10-Formyltetrahydrofolate amidohydrolase | H2O + 10-formyltetrahydrofolate(2-) ⇌ H(+) + formate + (6S)-5,6,7,8-tetrahydrofolate | intracellular | 3.5.1.10 | DhcVS_1023 or MetaCyc_GJ8J_996_MONOMER | -
N-Formyl-L-kynurenine amidohydrolase | H(+) + L-kynurenine zwitterion + formate ⇌ N-formyl-L-kynurenine zwitterion + H2O | intracellular | 3.5.1.9 | DhcVS_581 | -
acetyl-CoA:oxaloacetate C-acetyltransferase (thioester-hydrolysing) | H2O + acetyl-CoA(4-) + oxaloacetate ⇌ H(+) + CoA + citrate | intracellular | 2.3.3.1, 2.3.3.3, 4.1.3.7 | MetaCyc_GJ8J_1463_MONOMER | -
citrate hydro-lyase (cis-aconitate-forming) | H2O + cis-aconitate(3-) ⇌ citrate | intracellular | 4.2.1.3, 4.2.1.4 | MetaCyc_GJ8J_373_MONOMER or MetaCyc_GJ8J_374_MONOMER | -
hydrogen-peroxide:hydrogen-peroxide oxidoreductase | 2 H2O + dioxygen ⇌ 2 hydrogen peroxide | intracellular | 1.11.1.21, 1.11.1.6 | - | -

Genes: DhcVS_393, MetaCyc_GJ8J_376_MONOMER, DhcVS_1369, DhcVS_941, MetaCyc_GJ8J_915_MONOMER, DhcVS_378, MetaCyc_GJ8J_156_MONOMER, MetaCyc_GJ8J_361_MONOMER, DhcVS_581, DhcVS_1023, MetaCyc_GJ8J_996_MONOMER, DhcVS_122, DhcVS_176, MetaCyc_GJ8J_1463_MONOMER, MetaCyc_GJ8J_613_MONOMER, MetaCyc_GJ8J_373_MONOMER, MetaCyc_GJ8J_374_MONOMER, MetaCyc_GJ8J_34_MONOMER